NAD phosphorylation and dephosphorylation in an organism or community that the file does not name
Subsystem of B_producta (DriesClose/Validation-PaRMMoSaHN), a genome-scale metabolic model of an organism or community that the file does not name. It holds 11 reactions and 2 genes.

- ATP + NAD → H+ + ADP + NADP in the cytosol. ATP:NAD+ 2'-phosphotransferase (EC 2.7.1.23), encoded by OCPOBL_03615.
- H2O + Glycerone-phosphate → Phosphate + Glycerone in the cytosol. Glycerone phosphate phosphohydrolase (alkaline optimum) (EC 3.1.3.2), encoded by OCPOBL_09905.
- H2O + Thiamine phosphate → Phosphate + Thiamin in the cytosol. thiamin monophosphate phosphohydrolase (EC 3.1.3.2), encoded by OCPOBL_09905.
- H2O + 4-Nitrophenyl phosphate → Phosphate + PNP in the cytosol. 4-Nitrophenyl phosphate phosphohydrolase (EC 3.1.3.2), encoded by OCPOBL_09905.
- 3 H2O + 7,8-Dihydroneopterin 3'-triphosphate → 3 Phosphate + 2 H+ + Dihydroneopterin in the cytosol. 2-Amino-4-hydroxy-6-(erythro-1,2,3-trihydroxypropyl) dihydropteridine triphosphate phosphohydrolase (alkaline optimum) (EC 3.1.3.2, 3.1.3.1), encoded by OCPOBL_09905.
- NAD + GTP → H+ + NADP + GDP in the cytosol. NAD kinase (GTP) (EC 2.7.1.23), encoded by OCPOBL_03615.
- NAD + dATP → H+ + NADP + dADP in the cytosol. NAD kinase (dATP) (EC 2.7.1.23), encoded by OCPOBL_03615.
- NAD + dGTP → H+ + NADP + dGDP in the cytosol. NAD kinase (dGTP) (EC 2.7.1.23), encoded by OCPOBL_03615.
- NAD + dCTP → H+ + NADP + dCDP in the cytosol. NAD kinase (dCTP) (EC 2.7.1.23), encoded by OCPOBL_03615.
- NAD + TTP → H+ + NADP + dTDP in the cytosol. NAD kinase (dTTP) (EC 2.7.1.23), encoded by OCPOBL_03615.
- H2O + ethylphosphate → Phosphate + Ethanol in the cytosol. alkaline phosphatase (EC 3.1.3.2, 3.1.3.1), encoded by OCPOBL_09905.

Genes: OCPOBL_03615, OCPOBL_09905